PWY-8448 in an organism or community that the file does not name
Subsystem of C_beijerinckii_13821 (DriesClose/Validation-PaRMMoSaHN), a genome-scale metabolic model of an organism or community that the file does not name. It holds 8 reactions and 1 gene.

1. D-Alanine:2-oxoglutarate aminotransferase, EC 2.6.1.21, 2.6.1.10
   2-Oxoglutarate + D-Alanine <=> Pyruvate + D-Glutamate  (cytosol)
   Genes: EGBHEG_05035

2. D-Phenylalanine:2-oxoglutarate aminotransferase, EC 2.6.1.21, 2.6.1.10
   2-Oxoglutarate + D-Phenylalanine <=> D-Glutamate + Phenylpyruvate  (cytosol)
   Genes: EGBHEG_05035

3. D-Aspartate:2-oxoglutarate aminotransferase, EC 2.6.1.21, 2.6.1.10
   4-Hydroxy-2-oxoglutarate + D-Aspartate <=> Oxaloacetate + 4-Hydroxy-L-glutamate  (cytosol)
   Genes: EGBHEG_05035

4. D-Ornithine:2-oxoglutarate aminotransferase, EC 2.6.1.21, 2.6.1.10
   D-Ornithine + 2-Oxo acid <=> H+ + 2-Oxo-5-aminovalerate + D-Amino acid  (cytosol)
   Genes: EGBHEG_05035

5. D-Arginine:2-oxoglutarate aminotransferase, EC 2.6.1.21, 2.6.1.10
   2-Oxo acid + D-Arginine <=> H+ + 2-Oxo-5-guanidinopentanoate + D-Amino acid  (cytosol)
   Genes: EGBHEG_05035

6. D-Lysine:2-oxocarboxylate aminotransferase, EC 2.6.1.21, 2.6.1.10
   D-Lysine + 2-Oxo acid <=> H+ + D-Amino acid + 2-Oxo-6-aminocaproate  (cytosol)
   Genes: EGBHEG_05035

7. D-Lysine:2-oxoglutarate aminotransferase, EC 2.6.1.21, 2.6.1.10
   2-Oxoglutarate + D-Lysine <=> L-Glutamate + 2-Oxo-6-aminocaproate  (cytosol)
   Genes: EGBHEG_05035

8. D-Alanine:2-oxoglutarate aminotransferase, EC 2.6.1.21, 2.6.1.10
   D-Alanine + Crosslinked peptideglycan <=> Murein  (cytosol)
   Genes: EGBHEG_05035